Vitamin B12 metabolism in Escherichia coli KTE101
Subsystem of AGORA2 Escherichia coli KTE101, a genome-scale metabolic model of Escherichia coli KTE101, version 2.01. It holds 21 reactions and 14 genes.

1. adenosylcobinamide amidohydrolase, EC 3.5.1.90
   adenosyl-cobyric acid + 1-Aminopropan-2-ol <-> Adenosyl cobinamide + H2O  (cytosol)
   Genes: WP_001307158.1
   MetaNetX MNXR81558

2. Adenosyl cobinamide kinase, EC 2.7.1.156
   Adenosyl cobinamide + ATP -> Adenosyl cobinamide phosphate + ADP + H+  (cytosol)
   Genes: A1WM_RS18945 or (WP_000951778.1 or A1WM_RS06490)
   MetaNetX MNXR81559

3. Adenosyl cobinamide phosphate guanyltransferase, EC 2.7.1.156
   Adenosyl cobinamide phosphate + GTP + H+ -> Adenosine-GDP-cobinamide + Diphosphate  (cytosol)
   Genes: 1182700.3.798_35.peg
   MetaNetX MNXR356

4. Adenosylcobalamin 5-phosphate synthase, EC 3.1.3.73
   Adenosine-GDP-cobinamide + N1-(alpha-D-ribosyl)-5,6-dimethylbenzimidazole -> Adenosylcobalamin + GMP + H+  (cytosol)
   Genes: 1182700.3.797_37.peg
   MetaNetX MNXR81563

5. cob(I)alamin adenosyltransferase, EC 2.5.1.17
   ATP + Cob(I)alamin + H+ <-> Adenosylcobalamin + triphosphate(5-)  (cytosol)
   MetaNetX MNXR81874

6. Cobinamide adenyltransferase, EC 2.5.1.17
   ATP + Cobinamide + H+ <-> Adenosyl cobinamide + triphosphate(5-)  (cytosol)
   Genes: A1WM_RS22530
   MetaNetX MNXR81868

7. Adenosyl cobinamide kinase (GTP), EC 2.7.1.156
   Adenosyl cobinamide + GTP -> Adenosyl cobinamide phosphate + GDP + H+  (cytosol)
   Genes: A1WM_RS18945 or (A1WM_RS06490 or WP_000951778.1)
   MetaNetX MNXR85460

8. adenosylcobinamide-phosphate synthase, EC 6.3.1.10
   adenosyl-cobyric acid + 1-Aminopropan-2-ol + ATP -> Adenosyl cobinamide + ADP + H+ + phosphate  (cytosol)
   Genes: 1182700.3.4505.peg
   MetaNetX MNXR81553

9. adenosylcobinamide-phosphate synthase, EC 6.3.1.10
   adenosyl-cobyric acid + D-1-Aminopropan-2-ol O-phosphate + ATP -> Adenosyl cobinamide phosphate + ADP + H+ + phosphate  (cytosol)
   Genes: 1182700.3.4505.peg
   MetaNetX MNXR469

10. precorrin-4 C11-methyltransferase, EC 2.1.1.133
   S-Adenosyl-L-methionine + cobalt-precorrin 4 -> S-Adenosyl-L-homocysteine + cobalt-precorrin 5 + H+  (cytosol)
   MetaNetX MNXR68568

11. S adenosyl L methionine precorrin 1 C methyltransferase
   S-Adenosyl-L-methionine + Precorrin 1 <-> S-Adenosyl-L-homocysteine + dihydrosirohydrochlorin  (cytosol)
   Genes: A1WM_RS12010
   MetaNetX MNXR6043

12. S adenosyl L methionine uroporphyrinogen III C methyltransferase
   S-Adenosyl-L-methionine + Uroporphyrinogen III <-> S-Adenosyl-L-homocysteine + H+ + Precorrin 1  (cytosol)
   Genes: A1WM_RS12010
   MetaNetX MNXR5475

13. sirohydrochlorin dehydrogenase (NAD), EC 1.3.1.76, 2.1.1.107
   dihydrosirohydrochlorin + NAD+ -> H+ + NADH + sirohydrochlorin  (cytosol)
   Genes: 1182700.3.2257_1_2.peg or 1182700.3.2257_1_2.peg
   MetaNetX MNXR69898

14. sirohydrochlorin ferrochelatase, EC 2.1.1.107, 1.3.1.76, 4.99.1.4
   Fe2+ + sirohydrochlorin -> 3 H+ + Siroheme  (cytosol)
   Genes: A1WM_RS12010
   MetaNetX MNXR69900

15. precorrin-5 C1-methyltransferase, EC 2.1.1.-
   S-Adenosyl-L-methionine + cobalt-precorrin 5 + H2O -> Acetaldehyde + S-Adenosyl-L-homocysteine + cobalt-precorrin 6 + H+  (cytosol)
   MetaNetX MNXR68569

16. Oxygen Independent coproporphyrinogen-III oxidase, EC 1.3.99.22
   2 S-Adenosyl-L-methionine + Coproporphyrinogen III -> 2 CO2 + 2 5-Deoxyadenosine + 2 L-methionine + Protoporphyrinogen IX  (cytosol)
   Genes: A1WM_RS09440
   MetaNetX MNXR1273

17. protoporphyrinogen oxidase (anaerobic), EC 1.3.3.4
   3 Fumarate + Protoporphyrinogen IX -> Protoporphyrin + 3 Succinate  (cytosol)
   Genes: A1WM_RS09500
   MetaNetX MNXR69778

18. cob(II)yrinic acid a,c-diamide reductase, EC 1.16.8.1
   2 Cob(II)yrinate a,c diamide + NADH -> 2 Cob(I)yrinate a,c diamide + H+ + NAD+  (cytosol)
   MetaNetX MNXR71302

19. cob(I)yrinic acid a,c-diamide adenosyltransferase, EC 2.5.1.17
   ATP + Cob(I)yrinate a,c diamide + H+ -> Adenosyl cobyrinate diamide + triphosphate(5-)  (cytosol)
   Genes: 1182700.3.40_31.peg
   MetaNetX MNXR82082

20. L threonine kinase, EC 2.7.1.177
   ATP + L-threonine -> ADP + H+ + L-Threonine O-3-phosphate  (cytosol)
   MetaNetX MNXR27465

21. alpha-ribazole 5-phosphate phosphatase, EC 3.1.3.-
   N1-(5-Phospho-alpha-D-ribosyl)-5,6-dimethylbenzimidazole + H2O -> phosphate + N1-(alpha-D-ribosyl)-5,6-dimethylbenzimidazole  (cytosol)
   Genes: A1WM_RS03825
   MetaNetX MNXR4671

Genes: 1182700.3.798_35.peg, WP_001307158.1, 1182700.3.4505.peg, A1WM_RS18945, WP_000951778.1, A1WM_RS06490, 1182700.3.797_37.peg, A1WM_RS22530, A1WM_RS09440, 1182700.3.40_31.peg, A1WM_RS12010, A1WM_RS09500, A1WM_RS03825, 1182700.3.2257_1_2.peg